Pathway: Metabolic pathways - Dechloromonas sp. HYN0024 (part 2 of 7)
KEGG pathway dey01100
Organism: Dechloromonas sp. HYN0024 (Prokaryotes > Bacteria > Betaproteobacteria > Dechloromonas)
Derived from the reference map by orthology, which does not show that the pathway is active here.

[Citrate cycle (TCA cycle, Krebs cycle) (module M00009, complete in this genome)]
5. [Dihydrolipoyllysine-residue succinyltransferase] S-succinyldihydrolipoyllysine => Succinyl-CoA + Enzyme N6-(dihydrolipoyl)lysine. Succinyl-CoA + Enzyme N6-(dihydrolipoyl)lysine <=> CoA + [Dihydrolipoyllysine-residue succinyltransferase] S-succinyldihydrolipoyllysine (R02570, EC 2.3.1.61). Catalysed by 2-oxoglutarate dehydrogenase E2 component (dihydrolipoamide succinyltransferase): HYN24_09585.
6. Enzyme N6-(dihydrolipoyl)lysine <=> Enzyme N6-(lipoyl)lysine. Enzyme N6-(dihydrolipoyl)lysine + NAD+ <=> Enzyme N6-(lipoyl)lysine + NADH + H+ (R07618, EC 1.8.1.4). Catalysed by dihydrolipoyl dehydrogenase: lpdA (HYN24_01945), lpdA (HYN24_09580).
7. Succinyl-CoA <=> Succinate. ATP + Succinate + CoA <=> ADP + Orthophosphate + Succinyl-CoA (R00405, EC 6.2.1.5). Catalysed by succinyl-CoA synthetase alpha subunit: HYN24_12245; succinyl-CoA synthetase beta subunit: HYN24_12250.
8. Succinate <=> Fumarate. Quinone + Succinate <=> Hydroquinone + Fumarate (R02164, EC 1.3.5.1). Catalysed by succinate dehydrogenase flavoprotein subunit: sdhA (HYN24_09610); succinate dehydrogenase iron-sulfur subunit: HYN24_09605; succinate dehydrogenase cytochrome b subunit: sdhC (HYN24_09620); succinate dehydrogenase membrane anchor subunit: sdhD (HYN24_09615).
9. Fumarate <=> (S)-Malate. (S)-Malate <=> Fumarate + H2O (R01082, EC 4.2.1.2). Catalysed by fumarate hydratase, class I: HYN24_09280; fumarate hydratase, class II: fumC (HYN24_10035).
10. (S)-Malate <=> Oxaloacetate. (S)-Malate + NAD+ <=> Oxaloacetate + NADH + H+ (R00342, EC 1.1.1.37). Catalysed by malate dehydrogenase: HYN24_09630.

[Valine/isoleucine biosynthesis, pyruvate => valine / 2-oxobutanoate => isoleucine (module M00019, complete in this genome)]
1. Pyruvate <=> (S)-2-Acetolactate. (S)-2-Acetolactate + CO2 <=> 2 Pyruvate (R00226, EC 2.2.1.6). Catalysed by acetolactate synthase I/II/III large subunit: ilvB (HYN24_04695), HYN24_09310; acetolactate synthase I/III small subunit: HYN24_04700, HYN24_09315.
2. (S)-2-Acetolactate <=> 3-Hydroxy-3-methyl-2-oxobutanoic acid (R05071, EC 1.1.1.86). Catalysed by ketol-acid reductoisomerase: HYN24_04705.
3. 3-Hydroxy-3-methyl-2-oxobutanoic acid => (R)-2,3-Dihydroxy-3-methylbutanoate. (R)-2,3-Dihydroxy-3-methylbutanoate + NADP+ <=> 3-Hydroxy-3-methyl-2-oxobutanoic acid + NADPH + H+ (R04440, EC 1.1.1.86). Catalysed by ketol-acid reductoisomerase: HYN24_04705.
  Alternative to steps 2-3: (S)-2-Acetolactate => (R)-2,3-Dihydroxy-3-methylbutanoate. (R)-2,3-Dihydroxy-3-methylbutanoate + NADP+ <=> (S)-2-Acetolactate + NADPH + H+ (R04439, EC 1.1.1.86). Catalysed by ketol-acid reductoisomerase: HYN24_04705.
4. (R)-2,3-Dihydroxy-3-methylbutanoate <=> 3-Methyl-2-oxobutanoic acid. (R)-2,3-Dihydroxy-3-methylbutanoate <=> 3-Methyl-2-oxobutanoic acid + H2O (R04441, EC 4.2.1.9). Catalysed by dihydroxy-acid dehydratase: HYN24_01490.
5. 3-Methyl-2-oxobutanoic acid <=> L-Valine. L-Valine + 2-Oxoglutarate <=> 3-Methyl-2-oxobutanoic acid + L-Glutamate (R01214, EC 2.6.1.42). Catalysed by branched-chain amino acid aminotransferase: HYN24_11885.
6. New starting compound: 2-Oxobutanoate <=> (S)-2-Aceto-2-hydroxybutanoate. Pyruvate + 2-Oxobutanoate <=> (S)-2-Aceto-2-hydroxybutanoate + CO2 (R08648, EC 2.2.1.6). Catalysed by acetolactate synthase I/II/III large subunit: ilvB, HYN24_09310; acetolactate synthase I/III small subunit: HYN24_04700, HYN24_09315.
7. (S)-2-Aceto-2-hydroxybutanoate <=> (R)-3-Hydroxy-3-methyl-2-oxopentanoate (R05069, EC 1.1.1.86). Catalysed by ketol-acid reductoisomerase: HYN24_04705.
8. (R)-3-Hydroxy-3-methyl-2-oxopentanoate => (R)-2,3-Dihydroxy-3-methylpentanoate. (R)-2,3-Dihydroxy-3-methylpentanoate + NADP+ <=> (R)-3-Hydroxy-3-methyl-2-oxopentanoate + NADPH + H+ (R05068, EC 1.1.1.86). Catalysed by ketol-acid reductoisomerase: HYN24_04705.
9. (R)-2,3-Dihydroxy-3-methylpentanoate <=> (S)-3-Methyl-2-oxopentanoic acid. (R)-2,3-Dihydroxy-3-methylpentanoate <=> (S)-3-Methyl-2-oxopentanoic acid + H2O (R05070, EC 4.2.1.9). Catalysed by dihydroxy-acid dehydratase: HYN24_01490.
10. (S)-3-Methyl-2-oxopentanoic acid <=> L-Isoleucine. L-Isoleucine + 2-Oxoglutarate <=> (S)-3-Methyl-2-oxopentanoic acid + L-Glutamate (R02199, EC 2.6.1.42). Catalysed by branched-chain amino acid aminotransferase: HYN24_11885.

[Heme biosynthesis, plants and bacteria, glutamate => heme (module M00121, complete in this genome)]
1. L-Glutamate <=> L-Glutamyl-tRNA(Glu). tRNA(Glu) + L-Glutamate + ATP <=> L-Glutamyl-tRNA(Glu) + Diphosphate + AMP (R05578, EC 6.1.1.17). Catalysed by glutamyl-tRNA synthetase: HYN24_05615.
2. L-Glutamyl-tRNA(Glu) <=> (S)-4-Amino-5-oxopentanoate. L-Glutamyl-tRNA(Glu) + NADPH + H+ <=> (S)-4-Amino-5-oxopentanoate + tRNA(Glu) + NADP+ (R04109, EC 1.2.1.70). Catalysed by glutamyl-tRNA reductase: HYN24_13575.
3. (S)-4-Amino-5-oxopentanoate <=> 5-Aminolevulinate. 5-Aminolevulinate <=> (S)-4-Amino-5-oxopentanoate (R02272, EC 5.4.3.8). Catalysed by glutamate-1-semialdehyde 2,1-aminomutase: hemL (HYN24_14600).
4. 5-Aminolevulinate <=> Porphobilinogen. 2 5-Aminolevulinate <=> Porphobilinogen + 2 H2O (R00036, EC 4.2.1.24). Catalysed by porphobilinogen synthase: HYN24_02705.
5. Porphobilinogen <=> Hydroxymethylbilane. 4 Porphobilinogen + H2O <=> Hydroxymethylbilane + 4 Ammonia (R00084, EC 2.5.1.61). Catalysed by hydroxymethylbilane synthase: HYN24_13495.
6. Hydroxymethylbilane <=> Uroporphyrinogen III. Hydroxymethylbilane <=> Uroporphyrinogen III + H2O (R03165, EC 4.2.1.75). Catalysed by uroporphyrinogen-III synthase: HYN24_13490.
7. Uroporphyrinogen III <=> Coproporphyrinogen III. Uroporphyrinogen III <=> Coproporphyrinogen III + 4 CO2 (R03197, EC 4.1.1.37). Catalysed by uroporphyrinogen decarboxylase: HYN24_00155.
8. Coproporphyrinogen III <=> Protoporphyrinogen IX. Coproporphyrinogen III + Oxygen <=> Protoporphyrinogen IX + 2 CO2 + 2 H2O (R03220, EC 1.3.3.3). Catalysed by coproporphyrinogen III oxidase: HYN24_13475. Alternatively: Coproporphyrinogen III + 2 S-Adenosyl-L-methionine <=> Protoporphyrinogen IX + 2 CO2 + 2 L-Methionine + 2 5'-Deoxyadenosine (R06895, EC 1.3.98.3). Catalysed by oxygen-independent coproporphyrinogen III oxidase: hemN (HYN24_10865).
9. Protoporphyrinogen IX <=> Protoporphyrin. Protoporphyrinogen IX + 3 Acceptor <=> Protoporphyrin + 3 Reduced acceptor (R12605, EC 1.3.99.-). Catalysed by protoporphyrinogen IX oxidase: HYN24_01390.
10. Protoporphyrin <=> Heme. Protoporphyrin + Fe2+ <=> Heme + 2 H+ (R00310, EC 4.98.1.1). Catalysed by protoporphyrin/coproporphyrin ferrochelatase: HYN24_11295.

[Histidine biosynthesis, PRPP => histidine (module M00026, complete in this genome)]
1. 5-Phospho-alpha-D-ribose 1-diphosphate <=> 1-(5-Phospho-D-ribosyl)-ATP. 1-(5-Phospho-D-ribosyl)-ATP + Diphosphate <=> ATP + 5-Phospho-alpha-D-ribose 1-diphosphate (R01071, EC 2.4.2.17). Catalysed by ATP phosphoribosyltransferase: HYN24_12370; ATP phosphoribosyltransferase regulatory subunit: HYN24_05360.
2. 1-(5-Phospho-D-ribosyl)-ATP <=> Phosphoribosyl-AMP. 1-(5-Phospho-D-ribosyl)-ATP + H2O <=> Phosphoribosyl-AMP + Diphosphate (R04035, EC 3.6.1.31). Catalysed by phosphoribosyl-ATP pyrophosphohydrolase: HYN24_12315.
3. Phosphoribosyl-AMP <=> 5-(5-Phospho-D-ribosylaminoformimino)-1-(5-phosphoribosyl)-imidazole-4-carboxamide. Phosphoribosyl-AMP + H2O <=> 5-(5-Phospho-D-ribosylaminoformimino)-1-(5-phosphoribosyl)-imidazole-4-carboxamide (R04037, EC 3.5.4.19). Catalysed by phosphoribosyl-AMP cyclohydrolase: HYN24_12320.
4. 5-(5-Phospho-D-ribosylaminoformimino)-1-(5-phosphoribosyl)-imidazole-4-carboxamide <=> N-(5'-Phospho-D-1'-ribulosylformimino)-5-amino-1-(5''-phospho-D-ribosyl)-4-imidazolecarboxamide (R04640, EC 5.3.1.16). Catalysed by phosphoribosylformimino-5-aminoimidazole carboxamide ribotide isomerase: hisA (HYN24_12330).
5. N-(5'-Phospho-D-1'-ribulosylformimino)-5-amino-1-(5''-phospho-D-ribosyl)-4-imidazolecarboxamide <=> D-erythro-1-(Imidazol-4-yl)glycerol 3-phosphate. N-(5'-Phospho-D-1'-ribulosylformimino)-5-amino-1-(5''-phospho-D-ribosyl)-4-imidazolecarboxamide + L-Glutamine <=> D-erythro-1-(Imidazol-4-yl)glycerol 3-phosphate + 1-(5'-Phosphoribosyl)-5-amino-4-imidazolecarboxamide + L-Glutamate (R04558, EC 4.3.2.10). Catalysed by imidazole glycerol-phosphate synthase subunit HisF: hisF (HYN24_12325); imidazole glycerol-phosphate synthase subunit HisH: hisH (HYN24_12335).
6. D-erythro-1-(Imidazol-4-yl)glycerol 3-phosphate <=> 3-(Imidazol-4-yl)-2-oxopropyl phosphate. D-erythro-1-(Imidazol-4-yl)glycerol 3-phosphate <=> 3-(Imidazol-4-yl)-2-oxopropyl phosphate + H2O (R03457, EC 4.2.1.19). Catalysed by imidazoleglycerol-phosphate dehydratase: hisB (HYN24_12340).
7. 3-(Imidazol-4-yl)-2-oxopropyl phosphate <=> L-Histidinol phosphate. L-Histidinol phosphate + 2-Oxoglutarate <=> 3-(Imidazol-4-yl)-2-oxopropyl phosphate + L-Glutamate (R03243, EC 2.6.1.9). Catalysed by histidinol-phosphate aminotransferase: HYN24_10285, HYN24_12345.
8. L-Histidinol phosphate <=> L-Histidinol. L-Histidinol phosphate + H2O <=> L-Histidinol + Orthophosphate (R03013, EC 3.1.3.15). Catalysed by histidinol-phosphatase: HYN24_04140.
9. L-Histidinol <=> L-Histidinal. L-Histidinol + NAD+ <=> L-Histidinal + NADH + H+ (R03012, EC 1.1.1.23). Catalysed by histidinol dehydrogenase: hisD (HYN24_12365).
10. L-Histidinal <=> L-Histidine. L-Histidinal + H2O + NAD+ <=> L-Histidine + NADH + H+ (R01163, EC 1.1.1.23). Catalysed by histidinol dehydrogenase: hisD.

[Lysine biosynthesis, succinyl-DAP pathway, aspartate => lysine (module M00016, complete in this genome)]
1. L-Aspartate <=> 4-Phospho-L-aspartate. ATP + L-Aspartate <=> ADP + 4-Phospho-L-aspartate (R00480, EC 2.7.2.4). Catalysed by aspartate kinase: HYN24_08490.
2. 4-Phospho-L-aspartate <=> L-Aspartate 4-semialdehyde. L-Aspartate 4-semialdehyde + Orthophosphate + NADP+ <=> 4-Phospho-L-aspartate + NADPH + H+ (R02291, EC 1.2.1.11). Catalysed by aspartate-semialdehyde dehydrogenase: asd (HYN24_11505).
3. L-Aspartate 4-semialdehyde <=> (2S,4S)-4-Hydroxy-2,3,4,5-tetrahydrodipicolinate. L-Aspartate 4-semialdehyde + Pyruvate <=> (2S,4S)-4-Hydroxy-2,3,4,5-tetrahydrodipicolinate + H2O (R10147, EC 4.3.3.7). Catalysed by 4-hydroxy-tetrahydrodipicolinate synthase: HYN24_03870.
4. (2S,4S)-4-Hydroxy-2,3,4,5-tetrahydrodipicolinate <=> 2,3,4,5-Tetrahydrodipicolinate. 2,3,4,5-Tetrahydrodipicolinate + NAD+ + H2O <=> (2S,4S)-4-Hydroxy-2,3,4,5-tetrahydrodipicolinate + NADH + H+ (R04198, EC 1.17.1.8). Catalysed by 4-hydroxy-tetrahydrodipicolinate reductase: HYN24_11260. Alternatively: 2,3,4,5-Tetrahydrodipicolinate + NADP+ + H2O <=> (2S,4S)-4-Hydroxy-2,3,4,5-tetrahydrodipicolinate + NADPH + H+ (R04199, EC 1.17.1.8). Catalysed by 4-hydroxy-tetrahydrodipicolinate reductase: HYN24_11260.
5. 2,3,4,5-Tetrahydrodipicolinate <=> N-Succinyl-2-L-amino-6-oxoheptanedioate. Succinyl-CoA + 2,3,4,5-Tetrahydrodipicolinate + H2O <=> CoA + N-Succinyl-2-L-amino-6-oxoheptanedioate (R04365, EC 2.3.1.117). Catalysed by 2,3,4,5-tetrahydropyridine-2,6-dicarboxylate N-succinyltransferase: dapD (HYN24_08710).
6. N-Succinyl-2-L-amino-6-oxoheptanedioate <=> N-Succinyl-LL-2,6-diaminoheptanedioate. N-Succinyl-LL-2,6-diaminoheptanedioate + 2-Oxoglutarate <=> N-Succinyl-2-L-amino-6-oxoheptanedioate + L-Glutamate (R04475, EC 2.6.1.17). Catalysed by acetylornithine/N-succinyldiaminopimelate aminotransferase: HYN24_04910; N-succinyldiaminopimelate aminotransferase: HYN24_08705.
7. N-Succinyl-LL-2,6-diaminoheptanedioate <=> LL-2,6-Diaminoheptanedioate. N-Succinyl-LL-2,6-diaminoheptanedioate + H2O <=> Succinate + LL-2,6-Diaminoheptanedioate (R02734, EC 3.5.1.18). Catalysed by succinyl-diaminopimelate desuccinylase: HYN24_08720.
8. LL-2,6-Diaminoheptanedioate <=> meso-2,6-Diaminoheptanedioate (R02735, EC 5.1.1.7). Catalysed by diaminopimelate epimerase: HYN24_00980.
9. meso-2,6-Diaminoheptanedioate <=> L-Lysine. meso-2,6-Diaminoheptanedioate <=> L-Lysine + CO2 (R00451, EC 4.1.1.20). Catalysed by diaminopimelate decarboxylase: lysA (HYN24_01050).

[Cobalamin biosynthesis, cobyrinate a,c-diamide => cobalamin (module M00122, complete in this genome)]
1. Cob(II)yrinate a,c diamide <=> Adenosyl cobyrinate a,c diamide. 2 ATP + 2 Cob(II)yrinate a,c diamide + [Reduced NADPH---hemoprotein reductase] <=> 2 Triphosphate + 2 Adenosyl cobyrinate a,c diamide + [Oxidized NADPH---hemoprotein reductase] (R12184, EC 2.5.1.17). Catalysed by cob(I)alamin adenosyltransferase: HYN24_12000; cob(I)alamin adenosyltransferase: cobO (HYN24_14975).
2. Adenosyl cobyrinate a,c diamide <=> Adenosyl cobyrinate hexaamide. Adenosyl cobyrinate a,c diamide + 4 L-Glutamine + 4 ATP + 4 H2O <=> Adenosyl cobyrinate hexaamide + 4 L-Glutamate + 4 Orthophosphate + 4 ADP (R05225, EC 6.3.5.10). Catalysed by adenosylcobyric acid synthase: HYN24_00740.
3. Adenosyl cobyrinate hexaamide <=> Adenosyl cobinamide. ATP + Adenosyl cobyrinate hexaamide + (R)-1-Aminopropan-2-ol <=> ADP + Orthophosphate + Adenosyl cobinamide (R07302, EC 6.3.1.10). Catalysed by cobalamin biosynthesis protein CobC: HYN24_00725; adenosylcobinamide-phosphate synthase: HYN24_00730, HYN24_04970.
4. Adenosyl cobinamide <=> Adenosyl cobinamide phosphate. Adenosyl cobinamide + ATP <=> Adenosyl cobinamide phosphate + ADP (R05221, EC 2.7.1.156). Catalysed by adenosylcobinamide kinase / adenosylcobinamide-phosphate guanylyltransferase: HYN24_00760. Alternatively: Adenosyl cobinamide + GTP <=> Adenosyl cobinamide phosphate + GDP (R06558, EC 2.7.1.156). Catalysed by adenosylcobinamide kinase / adenosylcobinamide-phosphate guanylyltransferase: HYN24_00760.
  Alternative to steps 3-4: Adenosyl cobyrinate hexaamide <=> Adenosyl cobinamide phosphate. Adenosyl cobyrinate hexaamide + D-1-Aminopropan-2-ol O-phosphate + ATP <=> Adenosyl cobinamide phosphate + ADP + Orthophosphate (R06529, EC 6.3.1.10). Catalysed by cobalamin biosynthesis protein CobC: HYN24_00725; adenosylcobinamide-phosphate synthase: HYN24_00730, HYN24_04970.
5. Adenosyl cobinamide phosphate <=> Adenosine-GDP-cobinamide. Adenosyl cobinamide phosphate + GTP <=> Adenosine-GDP-cobinamide + Diphosphate (R05222, EC 2.7.7.62). Catalysed by adenosylcobinamide kinase / adenosylcobinamide-phosphate guanylyltransferase: HYN24_00760.
6. New starting compound: Dimethylbenzimidazole <=> N1-(5-Phospho-alpha-D-ribosyl)-5,6-dimethylbenzimidazole. Nicotinate D-ribonucleotide + Dimethylbenzimidazole <=> Nicotinate + N1-(5-Phospho-alpha-D-ribosyl)-5,6-dimethylbenzimidazole + H+ (R04148, EC 2.4.2.21). Catalysed by nicotinate-nucleotide--dimethylbenzimidazole phosphoribosyltransferase: cobT (HYN24_00765).
7. N1-(5-Phospho-alpha-D-ribosyl)-5,6-dimethylbenzimidazole <=> alpha-Ribazole. N1-(5-Phospho-alpha-D-ribosyl)-5,6-dimethylbenzimidazole + H2O <=> alpha-Ribazole + Orthophosphate (R04594, EC 3.1.3.73). Catalysed by alpha-ribazole phosphatase: HYN24_00775.
8. Adenosine-GDP-cobinamide + alpha-Ribazole <=> Cobamide coenzyme. Cobamide coenzyme + GMP <=> Adenosine-GDP-cobinamide + alpha-Ribazole (R05223, EC 2.7.8.26). Catalysed by adenosylcobinamide-GDP ribazoletransferase: HYN24_00770.

[Pimeloyl-ACP biosynthesis, BioC-BioH pathway, malonyl-ACP => pimeloyl-ACP (module M00572, complete in this genome)]
1. Malonyl-[acyl-carrier protein] <=> Malonyl-[acp] methyl ester. S-Adenosyl-L-methionine + Malonyl-[acyl-carrier protein] <=> S-Adenosyl-L-homocysteine + Malonyl-[acp] methyl ester (R09543, EC 2.1.1.197). Catalysed by malonyl-CoA O-methyltransferase: HYN24_02670, bioC (HYN24_09850).
2. Malonyl-[acp] methyl ester <=> 3-Ketoglutaryl-[acp] methyl ester. Malonyl-[acp] methyl ester + Malonyl-[acyl-carrier protein] <=> 3-Ketoglutaryl-[acp] methyl ester + CO2 + Acyl-carrier protein (R10115, EC 2.3.1.179, 2.3.1.41). Catalysed by 3-oxoacyl-[acyl-carrier-protein] synthase I: HYN24_15630; 3-oxoacyl-[acyl-carrier-protein] synthase II: fabF, HYN24_15565.
3. 3-Ketoglutaryl-[acp] methyl ester <=> 3-Hydroxyglutaryl-[acp] methyl ester. 3-Ketoglutaryl-[acp] methyl ester + NADPH + H+ <=> 3-Hydroxyglutaryl-[acp] methyl ester + NADP+ (R10116, EC 1.1.1.100). Catalysed by 3-oxoacyl-[acyl-carrier protein] reductase: fabG.
4. 3-Hydroxyglutaryl-[acp] methyl ester <=> Enoylglutaryl-[acp] methyl ester. 3-Hydroxyglutaryl-[acp] methyl ester <=> Enoylglutaryl-[acp] methyl ester + H2O (R10117, EC 4.2.1.59). Catalysed by 3-hydroxyacyl-[acyl-carrier-protein] dehydratase: fabZ, HYN24_15585.
5. Enoylglutaryl-[acp] methyl ester <=> Glutaryl-[acp] methyl ester. Enoylglutaryl-[acp] methyl ester + NADPH + H+ <=> Glutaryl-[acp] methyl ester + NADP+ (R10118, EC 1.3.1.10). Catalysed by enoyl-[acyl-carrier protein] reductase I: fabI.
6. Glutaryl-[acp] methyl ester <=> 3-Ketopimeloyl-[acp] methyl ester. Glutaryl-[acp] methyl ester + Malonyl-[acyl-carrier protein] <=> 3-Ketopimeloyl-[acp] methyl ester + CO2 + Acyl-carrier protein (R10119, EC 2.3.1.179, 2.3.1.41). Catalysed by 3-oxoacyl-[acyl-carrier-protein] synthase I: HYN24_15630; 3-oxoacyl-[acyl-carrier-protein] synthase II: fabF, HYN24_15565.
7. 3-Ketopimeloyl-[acp] methyl ester <=> 3-Hydroxypimeloyl-[acp] methyl ester. 3-Ketopimeloyl-[acp] methyl ester + NADPH + H+ <=> 3-Hydroxypimeloyl-[acp] methyl ester + NADP+ (R10120, EC 1.1.1.100). Catalysed by 3-oxoacyl-[acyl-carrier protein] reductase: fabG.
8. 3-Hydroxypimeloyl-[acp] methyl ester <=> Enoylpimeloyl-[acp] methyl ester. 3-Hydroxypimeloyl-[acp] methyl ester <=> Enoylpimeloyl-[acp] methyl ester + H2O (R10121, EC 4.2.1.59). Catalysed by 3-hydroxyacyl-[acyl-carrier-protein] dehydratase: fabZ, HYN24_15585.
9. Enoylpimeloyl-[acp] methyl ester <=> Pimeloyl-[acyl-carrier protein] methyl ester. Enoylpimeloyl-[acp] methyl ester + NADPH + H+ <=> Pimeloyl-[acyl-carrier protein] methyl ester + NADP+ (R10122, EC 1.3.1.10). Catalysed by enoyl-[acyl-carrier protein] reductase I: fabI.
10. Pimeloyl-[acyl-carrier protein] methyl ester <=> Pimeloyl-[acyl-carrier protein]. Pimeloyl-[acyl-carrier protein] methyl ester + H2O <=> Pimeloyl-[acyl-carrier protein] + Methanol (R09725, EC 3.1.1.85). Catalysed by pimeloyl-[acyl-carrier protein] methyl ester esterase: HYN24_09845.

[Gluconeogenesis, oxaloacetate => fructose-6P (module M00003, complete in this genome)]
1. Oxaloacetate <=> Phosphoenolpyruvate. GTP + Oxaloacetate <=> GDP + Phosphoenolpyruvate + CO2 (R00431, EC 4.1.1.32). Catalysed by phosphoenolpyruvate carboxykinase (GTP): HYN24_03130. Alternatively: ITP + Oxaloacetate <=> IDP + Phosphoenolpyruvate + CO2 (R00726, EC 4.1.1.32). Catalysed by phosphoenolpyruvate carboxykinase (GTP): HYN24_03130.
2. Phosphoenolpyruvate <=> 2-Phospho-D-glycerate. 2-Phospho-D-glycerate <=> Phosphoenolpyruvate + H2O (R00658, EC 4.2.1.11). Catalysed by enolase 1/2/3: HYN24_06595.
3. 2-Phospho-D-glycerate <=> 3-Phospho-D-glycerate (R01518, EC 5.4.2.11, 5.4.2.12). Catalysed by 2,3-bisphosphoglycerate-independent phosphoglycerate mutase: HYN24_01200; 2,3-bisphosphoglycerate-dependent phosphoglycerate mutase: HYN24_02585.
4. 3-Phospho-D-glycerate <=> 3-Phospho-D-glyceroyl phosphate. ATP + 3-Phospho-D-glycerate <=> ADP + 3-Phospho-D-glyceroyl phosphate (R01512, EC 2.7.2.3). Catalysed by phosphoglycerate kinase: HYN24_13320.
5. 3-Phospho-D-glyceroyl phosphate <=> D-Glyceraldehyde 3-phosphate. D-Glyceraldehyde 3-phosphate + Orthophosphate + NAD+ <=> 3-Phospho-D-glyceroyl phosphate + NADH + H+ (R01061, EC 1.2.1.12). Catalysed by glyceraldehyde 3-phosphate dehydrogenase (phosphorylating): gap (HYN24_13305).
6. D-Glyceraldehyde 3-phosphate <=> Glycerone phosphate (R01015, EC 5.3.1.1). Catalysed by triosephosphate isomerase (TIM): HYN24_11205.
7. Glycerone phosphate + D-Glyceraldehyde 3-phosphate <=> D-Fructose 1,6-bisphosphate. D-Fructose 1,6-bisphosphate <=> Glycerone phosphate + D-Glyceraldehyde 3-phosphate (R01068, EC 4.1.2.13). Catalysed by fructose-bisphosphate aldolase, class II: HYN24_13330.
8. D-Fructose 1,6-bisphosphate <=> D-Fructose 6-phosphate. D-Fructose 1,6-bisphosphate + H2O <=> D-Fructose 6-phosphate + Orthophosphate (R00762, EC 3.1.3.11). Catalysed by fructose-1,6-bisphosphatase I: HYN24_13290.

[Ubiquinone biosynthesis, prokaryotes, chorismate (+ polyprenyl-PP) => ubiquinol (module M00117, complete in this genome)]
1. Chorismate <=> 4-Hydroxybenzoate. 4-Hydroxybenzoate + Pyruvate <=> Chorismate (R01302, EC 4.1.3.40). Catalysed by chorismate lyase: HYN24_03920; chorismate lyase / 3-hydroxybenzoate synthase: HYN24_15675.
2. 4-Hydroxybenzoate + all-trans-Polyprenyl diphosphate <=> 4-Hydroxy-3-polyprenylbenzoate. all-trans-Polyprenyl diphosphate + 4-Hydroxybenzoate <=> 4-Hydroxy-3-polyprenylbenzoate + Diphosphate (R05000, EC 2.5.1.39). Catalysed by 4-hydroxybenzoate polyprenyltransferase: HYN24_01850.
3. 4-Hydroxy-3-polyprenylbenzoate <=> 2-Polyprenylphenol. 2-Polyprenylphenol + CO2 <=> 4-Hydroxy-3-polyprenylbenzoate (R04985, EC 4.1.1.98). Catalysed by 4-hydroxy-3-polyprenylbenzoate decarboxylase: HYN24_01855; flavin prenyltransferase: HYN24_00410.
4. 2-Polyprenylphenol <=> 2-Polyprenyl-6-hydroxyphenol. 2-Polyprenylphenol + NADPH + H+ + Oxygen <=> 2-Polyprenyl-6-hydroxyphenol + NADP+ + H2O (R08768, EC 1.14.13.240). Catalysed by 2-polyprenylphenol 6-hydroxylase: HYN24_12915.
5. 2-Polyprenyl-6-hydroxyphenol <=> 2-Polyprenyl-6-methoxyphenol. 2-Polyprenyl-6-hydroxyphenol + S-Adenosyl-L-methionine <=> 2-Polyprenyl-6-methoxyphenol + S-Adenosyl-L-homocysteine (R08769, EC 2.1.1.222). Catalysed by 2-polyprenyl-6-hydroxyphenyl methylase / 3-demethylubiquinone-9 3-methyltransferase: ubiG (HYN24_10325).
6. 2-Polyprenyl-6-methoxyphenol <=> 2-Methoxy-6-all-trans-polyprenyl-1,4-benzoquinol. 2-Polyprenyl-6-methoxyphenol + Oxygen <=> 2-Methoxy-6-all-trans-polyprenyl-1,4-benzoquinol + H2O (R12658, EC 1.14.13.-). Catalysed by 2-octaprenyl-6-methoxyphenol hydroxylase: HYN24_13435.
7. 2-Methoxy-6-all-trans-polyprenyl-1,4-benzoquinol <=> 5-Methoxy-2-methyl-3-(all-trans-polyprenyl)benzene-1,4-diol. S-Adenosyl-L-methionine + 2-Methoxy-6-all-trans-polyprenyl-1,4-benzoquinol <=> S-Adenosyl-L-homocysteine + 5-Methoxy-2-methyl-3-(all-trans-polyprenyl)benzene-1,4-diol (R09737, EC 2.1.1.201). Catalysed by demethylmenaquinone methyltransferase / 2-methoxy-6-polyprenyl-1,4-benzoquinol methylase: ubiE (HYN24_15305).
8. 5-Methoxy-2-methyl-3-(all-trans-polyprenyl)benzene-1,4-diol <=> 3-Demethylubiquinol. 5-Methoxy-2-methyl-3-(all-trans-polyprenyl)benzene-1,4-diol + Reduced acceptor + Oxygen <=> 3-Demethylubiquinol + Acceptor + H2O (R12067, EC 1.14.99.60). Catalysed by 3-demethoxyubiquinol 3-hydroxylase: coq7 (HYN24_02805).
9. 3-Demethylubiquinol <=> Ubiquinol. S-Adenosyl-L-methionine + 3-Demethylubiquinol <=> S-Adenosyl-L-homocysteine + Ubiquinol (R12657, EC 2.1.1.64). Catalysed by 2-polyprenyl-6-hydroxyphenyl methylase / 3-demethylubiquinone-9 3-methyltransferase: ubiG.

[Ubiquinone biosynthesis, O2-independent, prokaryotes, chorismate (+ polyprenyl-PP) => ubiquinol (module M00989, complete in this genome)]
1. Chorismate <=> 4-Hydroxybenzoate. Reaction R01302 (HYN24_03920, HYN24_15675), as in step 1 of module M00117.
2. 4-Hydroxybenzoate + all-trans-Polyprenyl diphosphate <=> 4-Hydroxy-3-polyprenylbenzoate. Reaction R05000 (HYN24_01850), as in step 2 of module M00117.
3. 4-Hydroxy-3-polyprenylbenzoate <=> 2-Polyprenylphenol. Reaction R04985 (HYN24_01855, HYN24_00410), as in step 3 of module M00117.
4. 2-Polyprenylphenol <=> 2-Polyprenyl-6-hydroxyphenol. 2-Polyprenylphenol + Prephenate + Acceptor <=> 2-Polyprenyl-6-hydroxyphenol + Phenylpyruvate + CO2 + Reduced acceptor (R13439, EC 1.97.1.15). Catalysed by 2-(all-trans-polyprenyl)phenol 6-hydroxylase (prephenate) UbiU: HYN24_00580; 2-(all-trans-polyprenyl)phenol 6-hydroxylase (prephenate) UbiV: HYN24_00575.
5. 2-Polyprenyl-6-hydroxyphenol <=> 2-Polyprenyl-6-methoxyphenol. Reaction R08769 (ubiG), as in step 5 of module M00117.
6. 2-Polyprenyl-6-methoxyphenol <=> 2-Methoxy-6-all-trans-polyprenyl-1,4-benzoquinol. 2-Polyprenyl-6-methoxyphenol + Prephenate + Acceptor <=> 2-Methoxy-6-all-trans-polyprenyl-1,4-benzoquinol + Phenylpyruvate + CO2 + Reduced acceptor (R13440, EC 1.97.1.15). Catalysed by 2-(all-trans-polyprenyl)phenol 6-hydroxylase (prephenate) UbiU: HYN24_00580; 2-(all-trans-polyprenyl)phenol 6-hydroxylase (prephenate) UbiV: HYN24_00575.
7. 2-Methoxy-6-all-trans-polyprenyl-1,4-benzoquinol <=> 5-Methoxy-2-methyl-3-(all-trans-polyprenyl)benzene-1,4-diol. Reaction R09737 (ubiE), as in step 7 of module M00117.
8. 5-Methoxy-2-methyl-3-(all-trans-polyprenyl)benzene-1,4-diol <=> 3-Demethylubiquinol. 5-Methoxy-2-methyl-3-(all-trans-polyprenyl)benzene-1,4-diol + Prephenate + Acceptor <=> 3-Demethylubiquinol + Phenylpyruvate + CO2 + Reduced acceptor (R13441, EC 1.97.1.15). Catalysed by 2-(all-trans-polyprenyl)phenol 6-hydroxylase (prephenate) UbiU: HYN24_00580; 2-(all-trans-polyprenyl)phenol 6-hydroxylase (prephenate) UbiV: HYN24_00575.
9. 3-Demethylubiquinol <=> Ubiquinol. Reaction R12657 (ubiG), as in step 9 of module M00117.

[PreQ1 biosynthesis, GTP => 7-Aminomethyl-7-deazaguanine (module M00988, complete in this genome)]
1. GTP <=> Formamidopyrimidine nucleoside triphosphate. Reaction R00428 (HYN24_04770), as in step 1 of module M00126.
2. Formamidopyrimidine nucleoside triphosphate <=> 2,5-Diaminopyrimidine nucleoside triphosphate. Reaction R05046 (HYN24_04770), as in step 2 of module M00126.
3. 2,5-Diaminopyrimidine nucleoside triphosphate <=> 2,5-Diamino-6-(5'-triphosphoryl-3',4'-trihydroxy-2'-oxopentyl)-amino-4-oxopyrimidine. Reaction R05048 (HYN24_04770), as in step 3 of module M00126.
4. 2,5-Diamino-6-(5'-triphosphoryl-3',4'-trihydroxy-2'-oxopentyl)-amino-4-oxopyrimidine <=> 7,8-Dihydroneopterin 3'-triphosphate. Reaction R04639 (HYN24_04770), as in step 4 of module M00126.
5. 7,8-Dihydroneopterin 3'-triphosphate <=> 6-Carboxy-5,6,7,8-tetrahydropterin. 7,8-Dihydroneopterin 3'-triphosphate + H2O <=> 6-Carboxy-5,6,7,8-tetrahydropterin + Acetaldehyde + Triphosphate (R09959, EC 4.1.2.50). Catalysed by 6-pyruvoyltetrahydropterin/6-carboxytetrahydropterin synthase: queD (HYN24_11560).
6. 6-Carboxy-5,6,7,8-tetrahydropterin <=> 7-Carboxy-7-carbaguanine. 6-Carboxy-5,6,7,8-tetrahydropterin <=> 7-Carboxy-7-carbaguanine + Ammonia (R10002, EC 4.3.99.3). Catalysed by 7-carboxy-7-deazaguanine synthase: queE (HYN24_15045).
7. 7-Carboxy-7-carbaguanine <=> 7-Cyano-7-carbaguanine. 2 ATP + Ammonia + 7-Carboxy-7-carbaguanine <=> 2 AMP + 2 Diphosphate + 7-Cyano-7-carbaguanine (R09978, EC 6.3.4.20). Catalysed by 7-cyano-7-deazaguanine synthase: queC (HYN24_15010).
8. 7-Cyano-7-carbaguanine <=> 7-Aminomethyl-7-carbaguanine. 7-Aminomethyl-7-carbaguanine + 2 NADP+ <=> 7-Cyano-7-carbaguanine + 2 NADPH + 2 H+ (R07605, EC 1.7.1.13). Catalysed by 7-cyano-7-deazaguanine reductase: queF (HYN24_07790).

[Shikimate pathway, phosphoenolpyruvate + erythrose-4P => chorismate (module M00022, complete in this genome)]
1. Phosphoenolpyruvate + D-Erythrose 4-phosphate <=> 2-Dehydro-3-deoxy-D-arabino-heptonate 7-phosphate. Phosphoenolpyruvate + D-Erythrose 4-phosphate + H2O <=> 2-Dehydro-3-deoxy-D-arabino-heptonate 7-phosphate + Orthophosphate (R01826, EC 2.5.1.54). Catalysed by 3-deoxy-7-phosphoheptulonate synthase: HYN24_06830, HYN24_12040.
2. 2-Dehydro-3-deoxy-D-arabino-heptonate 7-phosphate <=> 3-Dehydroquinate. 2-Dehydro-3-deoxy-D-arabino-heptonate 7-phosphate <=> 3-Dehydroquinate + Orthophosphate (R03083, EC 4.2.3.4). Catalysed by 3-dehydroquinate synthase: HYN24_01095.
3. 3-Dehydroquinate <=> 3-Dehydroshikimate. 3-Dehydroquinate <=> 3-Dehydroshikimate + H2O (R03084, EC 4.2.1.10). Catalysed by 3-dehydroquinate dehydratase II: aroQ (HYN24_14745).
4. 3-Dehydroshikimate <=> Shikimate. Shikimate + NADP+ <=> 3-Dehydroshikimate + NADPH + H+ (R02413, EC 1.1.1.25). Catalysed by shikimate dehydrogenase: HYN24_14625.
5. Shikimate <=> Shikimate 3-phosphate. ATP + Shikimate <=> ADP + Shikimate 3-phosphate (R02412, EC 2.7.1.71). Catalysed by shikimate kinase: HYN24_01090.
6. Shikimate 3-phosphate <=> 5-O-(1-Carboxyvinyl)-3-phosphoshikimate. Phosphoenolpyruvate + Shikimate 3-phosphate <=> Orthophosphate + 5-O-(1-Carboxyvinyl)-3-phosphoshikimate (R03460, EC 2.5.1.19). Catalysed by 3-phosphoshikimate 1-carboxyvinyltransferase: HYN24_10135.
7. 5-O-(1-Carboxyvinyl)-3-phosphoshikimate <=> Chorismate. 5-O-(1-Carboxyvinyl)-3-phosphoshikimate <=> Chorismate + Orthophosphate (R01714, EC 4.2.3.5). Catalysed by chorismate synthase: HYN24_11540.

[UDP-MurNAc biosynthesis, Fru-6P => UDP-MurNAc (module M00995, complete in this genome)]
1. D-Fructose 6-phosphate <=> D-Glucosamine 6-phosphate. L-Glutamine + D-Fructose 6-phosphate <=> L-Glutamate + D-Glucosamine 6-phosphate (R00768, EC 2.6.1.16). Catalysed by glutamine---fructose-6-phosphate transaminase (isomerizing): glmS (HYN24_14700).
2. D-Glucosamine 6-phosphate <=> alpha-D-Glucosamine 1-phosphate. alpha-D-Glucosamine 1-phosphate <=> D-Glucosamine 6-phosphate (R02060, EC 5.4.2.10). Catalysed by phosphoglucosamine mutase: HYN24_11210.
3. alpha-D-Glucosamine 1-phosphate <=> N-Acetyl-alpha-D-glucosamine 1-phosphate. Acetyl-CoA + alpha-D-Glucosamine 1-phosphate <=> CoA + N-Acetyl-alpha-D-glucosamine 1-phosphate (R05332, EC 2.3.1.157). Catalysed by bifunctional UDP-N-acetylglucosamine pyrophosphorylase / glucosamine-1-phosphate N-acetyltransferase: glmU (HYN24_01115).
4. N-Acetyl-alpha-D-glucosamine 1-phosphate <=> UDP-N-acetyl-alpha-D-glucosamine. UTP + N-Acetyl-alpha-D-glucosamine 1-phosphate <=> Diphosphate + UDP-N-acetyl-alpha-D-glucosamine (R00416, EC 2.7.7.23). Catalysed by bifunctional UDP-N-acetylglucosamine pyrophosphorylase / glucosamine-1-phosphate N-acetyltransferase: glmU.
5. UDP-N-acetyl-alpha-D-glucosamine <=> UDP-N-acetyl-3-(1-carboxyvinyl)-D-glucosamine. Phosphoenolpyruvate + UDP-N-acetyl-alpha-D-glucosamine <=> UDP-N-acetyl-3-(1-carboxyvinyl)-D-glucosamine + Orthophosphate (R00660, EC 2.5.1.7). Catalysed by UDP-N-acetylglucosamine 1-carboxyvinyltransferase: murA (HYN24_12380).
